585528.19 (emmamglass/Gardnerella_Pangenome): Valine, leucine and isoleucine biosynthesis
Organism: Gardnerella vaginalis ATCC 14018 = JCM 11026
3 reactions and 3 genes.
The model file names no subsystems; reactions are grouped by the subsystem or pathway that their identifiers have in BiGG, VMH, KEGG or MetaCyc, so a group may be only a fragment of its pathway.
Identifiers like gvg:HMPREF0421_20226 are KEGG genes, often of other species, which seem to stand in for this genome's matching genes.

reaction | equation | compartment | EC | gene rule | PMID
rxn29946_c: Valine--Pyruvate Aminotransferase | L-Valine + Pyruvate <=> 3-Methyl-2-oxobutanoate + L-Alanine | cytosol | 2.6.1.66 | gvg:HMPREF0421_20226 or gvg:HMPREF0421_20798 | -
rxn27667_c: Acetolactate Synthase | Pyruvate + H+ + 2-Oxobutyrate <=> CO2 + 2-Aceto-2-hydroxybutanoate | cytosol | 2.2.1.6 | gvg:HMPREF0421_20896 | -
rxn30334_c: (S)-2-acetolactate pyruvate-lyase (carboxylating) | 2 Pyruvate + H+ => CO2 + (2S)-2-hydroxy-2-methyl-3-oxobutanoate | cytosol | 2.2.1.6, 4.1.3.18 | gvg:HMPREF0421_20896 | -